One subsystem of AGORA2 Enterococcus faecalis B1623, a genome-scale metabolic model of Enterococcus faecalis B1623, version 2.01: 3 reactions and 2 genes.

reaction | equation | compartment | EC | gene rule | PMID
Phosphoglycolate Phosphatase | 2-phosphonatoglycolate(3-) + H2O -> glycolate + phosphate | cytosol | 3.1.3.18 | S9C_RS04230 | -
tartronate semialdehyde reductase irreversible | 2-Hydroxy-3-oxopropanoate + H+ + NADH -> D-glycerate + NAD+ | cytosol | - | S9C_RS19740 | -
tartronate semialdehyde reductase, NADP | 2-Hydroxy-3-oxopropanoate + H+ + NADPH <-> D-glycerate + NADP+ | cytosol | 1.1.1.60 | S9C_RS19740 | -

Genes: S9C_RS04230, S9C_RS19740

Subsystem: Glyoxylate and dicarboxylate metabolism